Pathway: Styrene degradation - Erythrobacter sp. BLCC-B19
KEGG pathway erq00643
Organism: Erythrobacter sp. BLCC-B19 (Prokaryotes > Bacteria > Alphaproteobacteria > Erythrobacter)
The steps and any description are KEGG's general ones. This genome's genes are matched to them by orthology.
Only part of this genome's gene assignments is listed here.
Class: Metabolism > Xenobiotics biodegradation and metabolism

## Reactions
4-Maleylacetoacetate <=> 4-Fumarylacetoacetate (R03181, EC 5.2.1.2). Catalysed by maleylacetoacetate isomerase: maiA (PS060_00055).
Acrylamide => Acrylic acid. Acrylic acid + Ammonia <=> Acrylamide + H2O (R05551, EC 3.5.1.4). Catalysed by amidase: PS060_02190, PS060_12210.
2-Phenylacetamide => Phenylacetic acid. 2-Phenylacetamide + H2O <=> Phenylacetic acid + Ammonia (R02540, EC 3.5.1.4). Catalysed by amidase: PS060_02190, PS060_12210.
Phenylacetonitrile => Phenylacetic acid. Phenylacetonitrile + 2 H2O <=> Phenylacetic acid + Ammonia (R07855, EC 3.5.5.1). Catalysed by nitrilase: PS060_12715.
